# Degradation of aromatic compounds - Providencia stuartii ATCC 33672
KEGG pathway psx01220
Organism: Providencia stuartii ATCC 33672 (Prokaryotes > Bacteria > Enterobacteria > Providencia)
Genes are placed on KEGG's reference pathway by orthology. The organism may not use every step.
Class: Pathway map

Microorganisms are known to be capable of degrading diverse chemical substances including man-made chemicals in the environment that are mostly aromatic compounds. This diagram illustrates combination patterns of reaction modules for biodegradation of aromatic compounds, consisting of three main types of ring dihydroxylation modules, followed by meta- or ortho-cleavage modules, together with an optional preprocessing module for converting methyl group to carboxyl group on the aromatic ring.

[Homoprotocatechuate degradation, homoprotocatechuate => 2-oxohept-3-enedioate (module M00533, complete in this genome)]
Step 1: 3,4-Dihydroxyphenylacetate => 2-Hydroxy-5-carboxymethylmuconate semialdehyde. 3,4-Dihydroxyphenylacetate + Oxygen <=> 2-Hydroxy-5-carboxymethylmuconate semialdehyde (R03303, EC 1.13.11.15). Catalysed by 3,4-dihydroxyphenylacetate 2,3-dioxygenase: hpaD (DR96_1980).
Step 2: 2-Hydroxy-5-carboxymethylmuconate semialdehyde => 5-Carboxymethyl-2-hydroxymuconate. 2-Hydroxy-5-carboxymethylmuconate semialdehyde + NAD+ + H2O <=> 5-Carboxymethyl-2-hydroxymuconate + NADH + H+ (R04418, EC 1.2.1.60). Catalysed by 5-carboxymethyl-2-hydroxymuconic-semialdehyde dehydrogenase: hpaE (DR96_1981).
Step 3: 5-Carboxymethyl-2-hydroxymuconate <=> 5-Carboxy-2-oxohept-3-enedioate (R04379, EC 5.3.3.10). Catalysed by 5-carboxymethyl-2-hydroxymuconate isomerase: hpcD (DR96_1979).
Step 4: 5-Carboxy-2-oxohept-3-enedioate => 2-Hydroxyhepta-2,4-dienedioate. 5-Carboxy-2-oxohept-3-enedioate <=> 2-Hydroxyhepta-2,4-dienedioate + CO2 (R04380, EC 4.1.1.68). Catalysed by 5-oxopent-3-ene-1,2,5-tricarboxylate decarboxylase / 2-hydroxyhepta-2,4-diene-1,7-dioate isomerase: hpaG (DR96_1982), hpaG (DR96_1983).
Step 5: 2-Hydroxyhepta-2,4-dienedioate => 2-Oxohept-3-enedioate. 2-Oxohept-3-enedioate <=> 2-Hydroxyhepta-2,4-dienedioate (R04134, EC 5.3.3.-). Catalysed by 5-oxopent-3-ene-1,2,5-tricarboxylate decarboxylase / 2-hydroxyhepta-2,4-diene-1,7-dioate isomerase: hpaG.

[Further reactions]
- Acetaldehyde => Acetyl-CoA. Acetaldehyde + CoA + NAD+ <=> Acetyl-CoA + NADH + H+ (R00228, EC 1.2.1.10). Catalysed by acetaldehyde dehydrogenase / alcohol dehydrogenase: adhE (DR96_3274).
- trans-Cinnamate => cis-3-(3-Carboxyethenyl)-3,5-cyclohexadiene-1,2-diol. trans-Cinnamate + Oxygen + NADH + H+ <=> cis-3-(3-Carboxyethenyl)-3,5-cyclohexadiene-1,2-diol + NAD+ (R06783, EC 1.14.12.19). Catalysed by 3-phenylpropionate/trans-cinnamate dioxygenase ferredoxin reductase component: DR96_2720.
- Phenol => 4-Hydroxybenzoate. 4-Hydroxybenzoate <=> Phenol + CO2 (R01238, EC 4.1.1.61). Catalysed by flavin prenyltransferase: DR96_3659.
- 4-Hydroxyphenylacetate => 3,4-Dihydroxyphenylacetate. 4-Hydroxyphenylacetate + Oxygen + NADH + H+ <=> 3,4-Dihydroxyphenylacetate + NAD+ + H2O (R02698, EC 1.14.14.9). Catalysed by 4-hydroxyphenylacetate 3-monooxygenase: hpaB (DR96_1964); flavin reductase (NADH): hpaC (DR96_1963).
- Phenylpropanoate => cis-3-(Carboxy-ethyl)-3,5-cyclo-hexadiene-1,2-diol. Phenylpropanoate + Oxygen + NADH + H+ <=> cis-3-(Carboxy-ethyl)-3,5-cyclo-hexadiene-1,2-diol + NAD+ (R06782, EC 1.14.12.19). Catalysed by 3-phenylpropionate/trans-cinnamate dioxygenase ferredoxin reductase component: DR96_2720.
- 1-Hydroxymethylnaphthalene => 1-Naphthaldehyde. 1-Hydroxymethylnaphthalene + NAD+ <=> 1-Naphthaldehyde + NADH + H+ (R06917, EC 1.1.1.1). Catalysed by S-(hydroxymethyl)glutathione dehydrogenase / alcohol dehydrogenase: DR96_3064; acetaldehyde dehydrogenase / alcohol dehydrogenase: adhE.
- (2-Naphthyl)methanol => 2-Naphthaldehyde. (2-Naphthyl)methanol + NAD+ <=> 2-Naphthaldehyde + NADH + H+ (R06927, EC 1.1.1.1). Catalysed by S-(hydroxymethyl)glutathione dehydrogenase / alcohol dehydrogenase: DR96_3064; acetaldehyde dehydrogenase / alcohol dehydrogenase: adhE.

[Modules complete in this genome]
- Homoprotocatechuate degradation, homoprotocatechuate => 2-oxohept-3-enedioate (M00533)
